Reactions with no subsystem in Pantoea dispersa
Subsystem of Pantoea.dispersa_23_model (LanCong07/maize), a genome-scale metabolic model of Pantoea dispersa. It holds 79 reactions.

reaction | equation | compartment | EC | gene rule | PMID
1 4 dihydroxy 2 naphthoate octaprenyltransferase | 1,4-Dihydroxy-2-naphthoate + NAD+ + All-trans-Octaprenyl diphosphate => 2-Demethylmenaquinone 8 + CO2 + NADH + Diphosphate | cytosol | - | - | -
Aromatic amino acid aminotransferase tyrosine | 4-Methyl-2-oxopentanoate + L-Tyrosine <=> 3-(4-Hydroxyphenyl)pyruvate + L-Leucine | cytosol | - | - | -
Biomass reaction | 0.000223 10-Formyltetrahydrofolate + 0.513689 L-Alanine + 0.000223 S-Adenosyl-L-methionine + 0.295792 L-Arginine + 0.241055 L-Asparagine + 0.241055 L-Aspartate + 54.1248 ATP + 0.005205 Calcium + 0.005205 Chloride + 0.000576 CoA + 0.0001 Co2+ + 0.133508 CTP + 0.000709 Copper + 0.09158 L-Cysteine + 0.026166 DATP + 0.027017 DCTP + 0.027017 DGTP + 0.026166 DTTP + 0.000223 FAD + 0.006715 Fe2+ + 0.007808 Iron (Fe3+) + 0.26316 L-Glutamine + 0.26316 L-Glutamate + 0.612638 Glycine + 0.215096 GTP + 48.6015 H2O + 0.094738 L-Histidine + 0.290529 L-Isoleucine + 0.195193 Potassium + 0.450531 L-Leucine + 0.343161 L-Lysine + 0.153686 L-Methionine + 0.008675 Magnesium + 0.000223 5,10-Methylenetetrahydrofolate + 0.000691 Manganese + 0.0001 Menaquinol 8 + 0.001831 NAD+ + 0.000447 NADP+ + 0.185265 L-Phenylalanine + 0.221055 L-Proline + 0.000223 Pyridoxal 5'-phosphate + 0.000223 Riboflavin C17H20N4O6 + 0.215792 L-Serine + 0.004338 Sulfate + 0.000223 5,6,7,8-Tetrahydrofolate + 0.000223 Thiamine diphosphate + 0.253687 L-Threonine + 0.056843 L-Tryptophan + 0.137896 L-Tyrosine + 0.1 Undecaprenyl-diphospho-N-acetylmuramoyl-(N-acetylglucosamine)-L-ala-D-glu-meso-2,6-diaminopimeloyl-D-ala-D-ala + 0.144104 UTP + 0.423162 L-Valine + 0.000341 Zinc => 53.95 ADP + 53.95 H+ + 53.9457 Phosphate + 0.773903 Diphosphate | cytosol | - | - | -
1,5-Diaminopentane exchange | 1,5-Diaminopentane <=> | extracellular space | - | - | -
6 Phospho D gluconate exchange | 6-Phospho-D-gluconate <=> | extracellular space | - | - | -
L-alanine-D-glutamate-meso-2,6-diaminoheptanedioate-D-alanine exchange | L-alanine-D-glutamate-meso-2,6-diaminoheptanedioate-D-alanine <=> | extracellular space | - | - | -
L-alanine-D-glutamate-meso-2,6-diaminoheptanedioate exchange | L-alanine-D-glutamate-meso-2,6-diaminoheptanedioate <=> | extracellular space | - | - | -
Acetate exchange | Acetate <=> | extracellular space | - | - | -
N-Acetyl-D-mannosamine exchange | N-Acetyl-D-mannosamine <=> | extracellular space | - | - | -
2-Oxoglutarate exchange | 2-Oxoglutarate <=> | extracellular space | - | - | -
D-Alanine exchange | D-Alanine <=> | extracellular space | - | - | -
D-Alanyl-D-alanine exchange | D-Alanyl-D-alanine <=> | extracellular space | - | - | -
AMP exchange | AMP <=> | extracellular space | - | - | -
N-Acetyl-D-glucosamine(anhydrous)N-Acetylmuramic acid exchange | N-Acetyl-D-glucosamine(anhydrous)N-Acetylmuramic acid <=> | extracellular space | - | - | -
L-Arginine exchange | L-Arginine <=> | extracellular space | - | - | -
L Arginine phosphate exchange | L Arginine phosphate <=> | extracellular space | - | - | -
L-Asparagine exchange | L-Asparagine <=> | extracellular space | - | - | -
L-Aspartate exchange | L-Aspartate <=> | extracellular space | - | - | -
Calcium exchange | Calcium <=> | extracellular space | 3.6.3.8 | - | -
Cellobiose exchange | Cellobiose <=> | extracellular space | - | - | -
L-Citrulline exchange | L-Citrulline <=> | extracellular space | - | - | -
Chloride exchange | Chloride <=> | extracellular space | - | - | -
CO2 exchange | CO2 <=> | extracellular space | - | - | -
EX coa LPAREN e RPAREN | CoA <=> | extracellular space | - | - | -
Co2+ exchange | Co2+ <=> | extracellular space | - | - | -
Cu2+ exchange | Copper <=> | extracellular space | - | - | -
L-Cysteine exchange | L-Cysteine <=> | extracellular space | - | - | -
DTMP exchange | DTMP <=> | extracellular space | - | - | -
D-fructose 6-phosphate exchange | D-Fructose 6-phosphate <=> | extracellular space | - | - | -
Fe2+ exchange | Fe2+ <=> | extracellular space | - | - | -
Fe3+ exchange | Iron (Fe3+) <=> | extracellular space | - | - | -
Ferrypyoverdine  P putida KT2440 specific  exchange | Ferrypyoverdine P putida KT2440 specific <=> | extracellular space | - | - | -
EX fol LPAREN e RPAREN | Folate <=> | extracellular space | - | - | -
D-Galactose exchange | D-Galactose <=> | extracellular space | - | - | -
L-Glutamine exchange | L-Glutamine <=> | extracellular space | - | - | -
Gly pro L exchange | Gly pro L C7H12N2O3 <=> | extracellular space | - | - | -
GMP exchange | GMP <=> | extracellular space | - | - | -
H2O exchange | H2O <=> | extracellular space | - | - | -
Hydrogen sulfide exchange | Hydrogen sulfide <=> | extracellular space | - | - | -
H+ exchange | H+ <=> | extracellular space | - | - | -
EX hco3 LPAREN e RPAREN | Bicarbonate <=> | extracellular space | - | - | -
L-Homoserine exchange | L-Homoserine <=> | extracellular space | - | - | -
L-Isoleucine exchange | L-Isoleucine <=> | extracellular space | - | - | -
Indole exchange | Indole <=> | extracellular space | - | - | -
K+ exchange | Potassium <=> | extracellular space | - | - | -
L-Leucine exchange | L-Leucine <=> | extracellular space | - | - | -
EX_lysglugly_e | Lysine-glutamine-glycine tripeptide <=> | extracellular space | - | - | -
L-Malate exchange | L-Malate <=> | extracellular space | - | - | -
Maltohexaose exchange | Maltohexaose <=> | extracellular space | - | - | -
Melibiose exchange | Melibiose <=> | extracellular space | - | - | -
Met L ala L exchange | Met L ala L C8H16N2O3S <=> | extracellular space | - | - | -
Mg exchange | Magnesium <=> | extracellular space | - | - | -
Mn2+ exchange | Manganese <=> | extracellular space | - | - | -
D-Mannitol 1-phosphate exchange | D-Mannitol 1-phosphate <=> | extracellular space | - | - | -
Nicotinate exchange | Nicotinate <=> | extracellular space | - | - | -
Ammonia exchange | Ammonium <=> | extracellular space | - | - | -
NMN exchange | NMN <=> | extracellular space | - | - | -
Nitrite exchange | Nitrite <=> | extracellular space | - | - | -
O2 exchange | O2 <=> | extracellular space | - | - | -
L-Phenylalanine exchange | L-Phenylalanine <=> | extracellular space | - | - | -
Phosphate exchange | Phosphate <=> | extracellular space | - | - | -
(R)-Pantothenate exchange | (R)-Pantothenate <=> | extracellular space | - | - | -
L-Proline exchange | L-Proline <=> | extracellular space | - | - | -
EX_prohisglu_e | Proline-histidine-glutamine tripeptide <=> | extracellular space | - | - | -
Pyoverdine  P putida specific  exchange | Pyoverdine P putida specific <=> | extracellular space | - | - | -
Quinate exchange | Quinate <=> | extracellular space | - | - | -
Riboflavin exchange | Riboflavin C17H20N4O6 <=> | extracellular space | - | - | -
EX_serglugly_e | Serine-glutamine-glycine tripeptide <=> | extracellular space | - | - | -
Sulfate exchange | Sulfate <=> | extracellular space | - | - | -
Succinate exchange | Succinate <=> | extracellular space | - | - | -
Thiamin exchange | Thiamin <=> | extracellular space | - | - | -
L-Threonine exchange | L-Threonine <=> | extracellular space | - | - | -
L-Tryptophan exchange | L-Tryptophan <=> | extracellular space | - | - | -
L-Tyrosine exchange | L-Tyrosine <=> | extracellular space | - | - | -
EX_uaccg_e | UDP-N-acetyl-3-O-(1-carboxyvinyl)-D-glucosamine <=> | extracellular space | - | - | -
Undecaprenyl phosphate exchange | Undecaprenyl phosphate <=> | extracellular space | - | - | -
UMP exchange | UMP <=> | extracellular space | - | - | -
L-Valine exchange | L-Valine <=> | extracellular space | - | - | -
Zinc exchange | Zinc <=> | extracellular space | - | - | -